iHsaEC21_CLEAN_with_HMPV_VBOF (MSBIDynamics/HMPV-Host-VBOF): luteolin triglucuronide degradation
Organism: an organism or community that the file does not name
3 reactions and 9 genes.
The model file names no subsystems; reactions are grouped by the subsystem or pathway that their identifiers have in BiGG, VMH, KEGG or MetaCyc, so a group may be only a fragment of its pathway.

reaction | equation | compartment | EC | gene rule | PMID
RXN_45_15289: RXN-15289 | luteolin 7-O-[beta-D-glucosyluronate-(1,2)-beta-D-glucosiduronate]-4'-O-beta-D-glucosiduronate + H2O <=> beta-D-glucuronate + luteolin 7-O-beta-D-diglucuronide | CCO-CYTOSOL | 3.2.1.31 | HS17083 or HS17067 or HS16630 or HS16190 or HS15769 or HS15240 or HS14721 or GUSB | -
RXN_45_15291: RXN-15291 | luteolin 7-O-beta-D-glucuronide + H2O <=> beta-D-glucuronate + luteolin + H+ | CCO-CYTOSOL | 3.2.1.31 | HS17083 or HS17067 or HS16630 or HS16190 or HS15769 or HS15240 or HS14721 or GUSB | -
RXN_45_15288: RXN-15288 | hydrogen peroxide + 2 luteolin 7-O-beta-D-diglucuronide <=> 2 H2O + 2 a radical of luteolin-7-O-diglucuronide | CCO-CYTOSOL | 1.11.1.7 | LPO | -